AGORA2 Mobiluncus curtisii ATCC 43063: genome-scale metabolic model of Mobiluncus curtisii ATCC 43063 (version 2.01)
AGORA2 reconstructs the metabolism of human-associated microbes: drafts from KBase/ModelSEED refined with the DEMETER pipeline (Heinken et al. 2023, PMID 36658342).

The model has 984 reactions, 911 metabolites and 593 genes. Metabolites by compartment: cytoplasm 803, extracellular 108.
Reactions are grouped by the subsystem they have in other AGORA2 strains.

Subsystems (reactions, genes):
- Glycerophospholipid metabolism: 122, 14
- Transport, extracellular: 120, 52
- Exchange/demand reaction: 119, 102
- Fatty acid synthesis: 70, 5
- Nucleotide interconversion: 52, 26
- Cell wall biosynthesis: 38, 20
- Valine, leucine, and isoleucine metabolism: 26, 15
- Glycolysis/gluconeogenesis: 25, 24
- Folate metabolism: 25, 17
- Respiration: 20, 42
- Citric acid cycle: 19, 14
- Peptide metabolism: 18, 5
- Arginine and proline metabolism: 17, 12
- NAD metabolism: 17, 18
- Methionine and cysteine metabolism: 16, 18
- Pentose phosphate pathway: 15, 17
- Terpenoid backbone biosynthesis: 14, 8
- Histidine metabolism: 13, 13
- Purine synthesis: 12, 14
- Glycine, serine, alanine, and threonine metabolism: 12, 14
- CoA synthesis: 11, 12
- Aminosugar metabolism: 11, 14
- Pyruvate metabolism: 10, 16
- Phenylalanine metabolism: 10, 10
- Fructose and mannose metabolism: 9, 8
- Vitamin B6 metabolism: 8, 7
- Ubiquinone and other terpenoid-quinone biosynthesis: 8, 8
- Pyrimidine synthesis: 8, 9
- Heme synthesis: 8, 10
- Galactose metabolism: 8, 8
- Glutamate metabolism: 8, 8
- Propanoate metabolism: 7, 10
- Alanine and aspartate metabolism: 7, 7
- Pentose and glucuronate interconversions: 6, 8
- Urea cycle: 6, 4
- Starch and sucrose metabolism: 6, 2
- Tryptophan metabolism: 6, 5
- Lysine metabolism: 5, 5
- Vitamin B12 metabolism: 5, 0
- Tyrosine metabolism: 4, 6
- Purine catabolism: 4, 4
- Nucleotide salvage pathway: 4, 4
- Pyrimidine catabolism: 4, 2
- Cholesterol metabolism: 4, 2
- Plant polysaccharide degradation: 4, 1
- Beta-alanine metabolism: 3, 3
- Drug metabolism: 3, 1
- Vitamin B2 metabolism: 3, 2
- Unassigned: 3, 2
- Butanoate metabolism: 2, 2
- Glutathione metabolism: 2, 5
- Others: 2, 2
- Nucleotide sugar metabolism: 2, 2
- tRNA Charging: 2, 2
- Glyoxylate and dicarboxylate metabolism: 2, 3
- Lipopolysaccharide biosynthesis: 2, 2
- ROS detoxification: 2, 3
- Thiamine metabolism: 2, 2
- Methane metabolism: 1, 1
- Heparan sulfate degradation: 1, 2
- Ascorbate and aldarate metabolism: 1, 1
- Tetrahydrobiopterin metabolism: 1, 1
- Miscellaneous: 1, 1
- Fatty acid oxidation: 1, 0
- Squalene and cholesterol synthesis: 1, 1
- Oxidative phosphorylation: 1, 1
- Vitamin A metabolism: 1, 2
- Sulfur metabolism: 1, 2
- CoA catabolism: 1, 1
- Bile acid synthesis: 1, 2
- Reactions with no subsystem: 1, 0

Biomass reaction biomass393: 0.0030965 10-Formyltetrahydrofolate + 0.0030965 2-Demethylmenaquinone 8 + 0.0030965 5-Methyltetrahydrofolate + 0.0030965 acyl carrier protein + 0.025011 Peptidoglycan polymer (n subunits) + 0.0030965 Adenosylcobalamin + 0.42793 L-alanine + 0.0030965 S-Adenosyl-L-methionine + 0.2467 L-arginine + 0.20083 L-asparagine + 0.20083 L-aspartate + 40.1102 ATP + 0.0030965 calcium(2+) + 0.0030965 Chloride + 0.010648 cardiolipin (tetraoctadecanoyl, n-C18:0) + 0.010648 cardiolipin (14-methyl-hexadecanoyl, anteiso-C17) + 0.010648 cardiolipin (15-methyl-hexadecanoyl, iso-C17) + 0.0030965 Coenzyme A + 0.0030965 Co2+ + 0.084104 CTP + 0.0030965 Cu2+ + 0.076146 L-cysteine + 0.014285 dATP + 0.017754 dCTP + 0.017754 dGTP + DNA replication + 0.014285 dTTP + 0.0030965 Flavin adenine dinucleotide oxidized + 0.0030965 Fe2+ + 0.0030965 Fe3+ + 0.21909 L-glutamine + 0.21909 L-glutamate + 0.50987 Glycine + 0.001806 glycerol teichoic acid (n=45), linked, unsubstituted + 0.001806 glycerol teichoic acid (n=45), linked, D-ala substituted + 0.001806 glycerol teichoic acid (n=45), linked, glucose substituted + 0.0030965 Reduced glutathione + 0.13541 GTP + 35.5403 Water + 0.079264 L-histidine + 0.2418 L-isoleucine + 0.0030965 potassium + 0.37539 L-leucine + 0.28544 L-lysine + 0.1278 L-methionine + 0.0030965 magnesium + 0.0030965 Mn2+ + 0.0030965 Menaquinone 8 + 0.0030965 Nicotinamide adenine dinucleotide + 0.0030965 Nicotinamide adenine dinucleotide phosphate + 0.010648 phosphatidylethanolamine (dioctadecanoyl, n-C18:0) + 0.010648 Phosphatidylethanolamine (14-methyl-hexadecanoyl, anteiso-C17) + 0.010648 Phosphatidylethanolamine (15-methyl-hexadecanoyl, iso-C17) + 0.010648 Phosphatidylglycerol (dioctadecanoyl, n-C18:0) + 0.010648 Phosphatidylglycerol (14-methyl-hexadecanoyl, anteiso-C17) + 0.010648 Phosphatidylglycerol (15-methyl-hexadecanoyl, iso-C17) + 0.15452 L-phenylalanine + 0.0030965 Protoheme + 0.18435 L-proline + Protein biosynthesis + 0.0030965 Putrescine + 0.0030965 Pyridoxal 5-phosphate + 0.0030965 Ubiquinone-8 + 0.0030965 Riboflavin + RNA transcription + 0.17946 L-serine + 0.0030965 Siroheme + 0.0030965 sulfate + 0.0030965 Spermidine + 0.001885 minor teichoic acid (acetylgalactosamine glucose phosphate, n=30) + 0.0030965 5,6,7,8-Tetrahydrofolate + 0.0030965 Thiamine diphosphate + 0.21107 L-threonine + 0.047202 L-tryptophan + 0.12068 L-tyrosine + 0.025011 Undecaprenyl diphosphate + 0.001806 UDP-D-glucuronate + 0.090832 UTP + 0.35223 L-valine + 0.0030965 Zinc => 0.025011 Peptidoglycan polymer (n-1 subunits) + 40 ADP + 0.0030965 apoprotein + Produced biomass + 0.0030965 Cobinamide + 0.0030965 5,6-Dimethylbenzimidazole + 40 proton + 39.9969 hydrogenphosphate + 0.4846 Diphosphate